Lactobacillus acidophilus DSM 20079 = JCM 1132 = NBRC 13951 (Tjmoutinho/Lactobacillus): Pyruvate metabolism
Organism: Lactobacillus acidophilus DSM 20079 = JCM 1132 = NBRC 13951 = CIP 76.13
8 reactions and 9 genes.
The model file names no subsystems; reactions are grouped by the subsystem or pathway that their identifiers have in BiGG, VMH, KEGG or MetaCyc, so a group may be only a fragment of its pathway.

reaction | equation | compartment | EC | gene rule | PMID
(R)-Lactate:ferricytochrome-c 2-oxidoreductase | 2 Cytochrome c3+ + D-Lactate <-> Pyruvate + 2 H+ + 2 Cytochrome c2+ | cytosol | 1.1.2.4 | 1423717_._3_._peg_._404 | -
Pyruvate:oxygen 2-oxidoreductase (phosphorylating) | O2 + Phosphate + Pyruvate + H+ -> CO2 + H2O2 + Acetylphosphate | cytosol | 1.2.3.3 | 1423717_._3_._peg_._466 | -
(R)-Lactate:NAD+ oxidoreductase | NAD + D-Lactate <-> NADH + Pyruvate + H+ | cytosol | 1.1.1.28 | 1423717_._3_._peg_._404 or 1423717_._3_._peg_._404 | -
(S)-Lactate:ferricytochrome-c 2-oxidoreductase | 2 Cytochrome c3+ + L-Lactate <-> Pyruvate + 2 H+ + 2 Cytochrome c2+ | cytosol | 1.1.2.3 | 1423717_._3_._peg_._1131 or 1423717_._3_._peg_._1826 or 1423717_._3_._peg_._287 | -
phosphate:oxaloacetate carboxy-lyase (adding phosphate;phosphoenolpyruvate-forming) | Phosphate + Oxaloacetate + H+ <-> H2O + CO2 + Phosphoenolpyruvate | cytosol | 4.1.1.31 | 1423717_._3_._peg_._806 | -
oxaloacetate carboxy-lyase (pyruvate-forming) | Oxaloacetate + H+ -> CO2 + Pyruvate | cytosol | 1.1.1.38, 1.1.1.40, 4.1.1.112 | 1423717_._3_._peg_._884 | -
(S)-malate:NAD+ oxidoreductase (decarboxylating) | NAD + L-Malate -> NADH + CO2 + Pyruvate | cytosol | 1.1.1.38, 1.1.1.39 | 1423717_._3_._peg_._791 | -
(S)-lactate acetaldehyde-lyase (formate-forming) | L-Lactate <-> Formate + Acetaldehyde | cytosol | 4.1.2.36 | 1423717_._3_._peg_._554 | -

Genes: 1423717_._3_._peg_._466, 1423717_._3_._peg_._404, 1423717_._3_._peg_._806, 1423717_._3_._peg_._884, 1423717_._3_._peg_._1131, 1423717_._3_._peg_._1826, 1423717_._3_._peg_._287, 1423717_._3_._peg_._791, 1423717_._3_._peg_._554